Phosphonate and phosphinate metabolism in an organism or community that the file does not name
Subsystem of S38_minglc_871_04-11-2021 (andreas-wagner-uzh/community-assembly-2022), a genome-scale metabolic model of an organism or community that the file does not name. It holds 4 reactions.
The model file names no subsystems; reactions are grouped by the subsystem or pathway that their identifiers have in BiGG, VMH, KEGG or MetaCyc, so a group may be only a fragment of its pathway.

1. 3-phosphonopyruvate carboxy-lyase (R04053)
   3-Phosphonopyruvate => CO2 + Phosphonoacetaldehyde  (cytosol)

2. (2-Aminoethyl)phosphonate:pyruvate aminotransferase (R04152)
   Pyruvate + Ciliatine <=> L-Alanine + Phosphonoacetaldehyde  (cytosol)

3. 2-Phosphonoacetaldehyde phosphonohydrolase (R00747)
   H2O + Phosphonoacetaldehyde => Phosphate + Acetaldehyde  (cytosol)

4. rxn11734 (R08200)
   H2O + 3-Phosphonopyruvate <=> Phosphate + Pyruvate  (cytosol)